Pathway: Sphingolipid metabolism - Streptococcus gallolyticus subsp. gallolyticus ATCC 43143
KEGG pathway sgt00600
Organism: Streptococcus gallolyticus subsp. gallolyticus ATCC 43143 (Prokaryotes > Bacteria > Bacilli > Streptococcus)
The steps and any description are KEGG's general ones. This genome's genes are matched to them by orthology.
Class: Metabolism > Lipid metabolism

Reactions
* Digalactosylceramide => Galactosylceramide. Digalactosylceramide + H2O <=> Galactosylceramide + D-Galactose (R04019, EC 3.2.1.22). Catalysed by alpha-galactosidase: galA1 (SGGB_0211), galA2 (SGGB_0235).
* alpha-D-Galactosyl-(1->4)-beta-D-galactosyl-(1->4)-beta-D-glucosyl-(1<->1)-ceramide => Lactosylceramide. alpha-D-Galactosyl-(1->4)-beta-D-galactosyl-(1->4)-beta-D-glucosyl-(1<->1)-ceramide + H2O <=> D-Galactose + Lactosylceramide (R03618, EC 3.2.1.22). Catalysed by alpha-galactosidase: galA1, galA2.
